Cardiolipin Biosynthesis CL(14:1(11Z)/15:1(11Z)/15:1(9Z)/24:0) (PW009826)

Organism: Saccharomyces cerevisiae S288C
Source: YMDB

Reactions of these enzymes among the pathway's metabolites:
1. PA(14:1(11Z)/15:1(11Z)) + Hydrogen Ion + Cytidine triphosphate => Pyrophosphate + CDP-DG(14:1(11Z)/15:1(11Z)); enzyme: Phosphatidate cytidylyltransferase (CDS1), Phosphatidate cytidylyltransferase, mitochondrial (TAM41)
2. CDP-DG(14:1(11Z)/15:1(11Z)) + Glycerol 3-phosphate => PGP(16:0/16:0) + Hydrogen Ion + Cytidine monophosphate; enzyme: CDP-diacylglycerol--glycerol-3-phosphate 3-phosphatidyltransferase (PGS1)
3. PGP(16:0/16:0) + water => phosphate + PG(16:0/16:0); enzyme: Phosphatidylglycerophosphatase GEP4, mitochondrial (GEP4)
4. PG(16:0/16:0) + CDP-DG(15:1(9Z)/24:0) => Cytidine monophosphate + Hydrogen Ion + CL(14:1(11Z)/15:1(11Z)/15:1(9Z)/24:0); enzyme: Cardiolipin synthase (CRD1)
5. CL(14:1(11Z)/15:1(11Z)/15:1(9Z)/24:0) => 1-MLCL(0:0/16:0/16:0/16:0); enzyme: Cld1p (N1P9W4)
6. 2-MLCL(16:0/16:0/16:0/0:0) => CL(14:1(11Z)/15:1(11Z)/15:1(9Z)/24:0); enzyme: Taz1p (N1NWI7)

Proteins:
Probable 1-acyl-sn-glycerol-3-phosphate acyltransferase (SLC1, YDL052C, P33333); Glycerol-3-phosphate O-acyltransferase 1 (GPT1, YBL011W, P32784); Glycerol-3-phosphate O-acyltransferase 2 (GPT2, YKR067W, P36148); Lysophospholipid acyltransferase (ALE1, YOR175C, Q08548); CDP-diacylglycerol--glycerol-3-phosphate 3-phosphatidyltransferase (PGS1, YCL004W, P25578); Phosphatidate cytidylyltransferase (CDS1, YBR029C, P38221); Cardiolipin synthase (CRD1, YDL142C, Q07560); Lipase 5 (TGL5, YOR081C, Q12043); Lipase 4 (TGL4, YKR089C, P36165); Phosphatidylglycerophosphatase GEP4, mitochondrial (GEP4, YHR100C, P38812); Taz1p (N1NWI7); Cld1p (N1P9W4); Mitochondrial distribution and morphology protein 35 (MDM35, YKL053C-A, O60200); Mitochondrial distribution and morphology protein 10 (MDM10, YAL010C, P18409); Maintenance of mitochondrial morphology protein 1 (MMM1, YLL006W, P41800); Mitochondrial distribution and morphology protein 34 (MDM34, YGL219C, P53083); Phosphatidate cytidylyltransferase, mitochondrial (TAM41, YGR046W, P53230); Protein UPS1, mitochondrial (UPS1, YLR193C, Q05776); Lysophosphatidic acid:oleoyl-CoA acyltransferase 1 (LOA1, YPR139C, Q06508); Mitochondrial distribution and morphology protein 12 (MDM12, YOL009C, Q92328)

Metabolites:
Coenzyme A; Glycerol 3-phosphate; Pyrophosphate; LPA(16:0/0:0); Cytidine triphosphate; Palmityl-CoA; Dihydroxyacetone phosphate; Cytidine monophosphate; NADPH; NADP; hexadec-2-enoyl-CoA; palmitoyl-CoA; hydron; water; phosphate; PA(16:0/16:1(9Z)); CL(14:1(11Z)/15:1(11Z)/15:1(9Z)/24:0); 1-MLCL(0:0/16:0/16:0/16:0); 2-MLCL(16:0/16:0/16:0/0:0); CDP-DG(14:1(11Z)/15:1(11Z)); CDP-DG(15:1(9Z)/24:0); PA(14:1(11Z)/15:1(11Z)); PGP(16:0/16:0); PG(16:0/16:0); Glycerone phosphate